glycine biosynthesis II in Faecalibacterium sp. UBA1360
Subsystem of 1946503.0 (lanl/friendlyNets), a genome-scale metabolic model of Faecalibacterium sp. UBA1360. It holds 3 reactions.
The model file names no subsystems; reactions are grouped by the subsystem or pathway that their identifiers have in BiGG, VMH, KEGG or MetaCyc, so a group may be only a fragment of its pathway.

1. RXN-8629 (rxn25042_c0), EC 1.8.1.4
   DIHYDROLIPOYL-GCVH + NAD => PROTEIN-LIPOYLLYSINE + NADH + H+  (cytosol)

2. glycine:H-protein-lipoyllysine oxidoreductase (decarboxylating, acceptor-amino-methylating) (rxn19764_c0), EC 1.4.4.2
   Glycine + H+ + PROTEIN-LIPOYLLYSINE => CO2 + AMINOMETHYLDIHYDROLIPOYL-GCVH  (cytosol)

3. [protein]-8-S-aminomethyldihydrolipoyllysine:tetrahydrofolate aminomethyltransferase (ammonia-forming) (rxn19766_c0), EC 2.1.2.10
   AMINOMETHYLDIHYDROLIPOYL-GCVH + Tetrahydrofolate => NH3 + 5-10-Methylenetetrahydrofolate + DIHYDROLIPOYL-GCVH  (cytosol)